glycine synthesis in Arabidopsis thaliana
Subsystem of Arnold2014_fum2_Cntl_Loopless (HAHerrmann/FluxSamplingCol0Fum2), a genome-scale metabolic model of Arabidopsis thaliana. It holds 7 reactions and 17 genes.

reaction | equation | compartment | EC | gene rule | PMID
Thr aldolase | Threonine => Acetaldehyde + Glycine | cytosol | 4.1.2.5 | THA1 | -
ACD oxidoreductase | Acetaldehyde + H2O, water + NAD+ => Acetate + H+, proton + NADH | cytosol | 1.2.1.3 | ALDH22A1 or ALDH2C4 or ALDH3F1 or ALDH3H1 or ALDH7B4 | -
Catalase | 2 Hydrogen peroxide => O2, oxygen + 2 H2O, water | chloroplast | 1.11.1.6 | 4*(CAT3 or CAT1 or CAT2) | - Closed in the default model.
GCA oxidase | Glycolate + O2, oxygen => Hydrogen peroxide + Glyoxylate | chloroplast | 1.1.3.15 | GOX1 or GOX2 | - Closed in the default model.
Ser:GLX aminotransferase | Glyoxylate + Serine => Hydroxypyruvate + Glycine | chloroplast | 2.6.1.45 | 2*(AGT | - Closed in the default model.
GCEA dehydrogenase | H+, proton + NADH + Hydroxypyruvate => NAD+ + Glycerate | chloroplast | 1.1.1.29 | HPR | - Closed in the default model.
Glu:GLX aminotransferase | Glyoxylate + Glutamate => alpha-Ketoglutarate, 2-Oxoglutarate + Glycine | chloroplast | 2.6.1.4 | GGT1 or AOAT2 | - Closed in the default model.